blankName (MetNetComp/sbml2escher): Vitamin A metabolism
Organism: Homo sapiens
10 reactions and 8 genes.

- PC-LD pool + retinol -> 2-lysolecithin pool + retinyl-ester in the cytosol. Lecithin Retinol Acyltransferase, encoded by LRAT. PMID 14596594, 1503811, 15474300.
- 11-cis-retinol + PC-LD pool -> 2-lysolecithin pool + retinyl-ester in the cytosol. Lecithin Retinol Acyltransferase (11-Cis) (EC 1.14.14.1), no gene assigned. PMID 1503811.
- 9-cis-retinol + PC-LD pool -> 2-lysolecithin pool + Fatty Acid 9-Cis-Retinol in the cytosol. Lecithin Retinol Acyltransferase (9-Cis) (EC 5.4.99.7), no gene assigned. PMID 1503811.
- 9-cis-retinol + NADP+ -> 9-cis-retinal + H+ + NADPH in the cytosol. Retinol Dehydrogenase (9-Cis, NADPH) (EC 1.1.1.105), encoded by RDH11 or RDH8 or RDH12 or RDH13 or SDR16C5 or RDH14. PMID 12226107, 12372410, 12435598, 1503811, 15258582, 15322982.
- 9-cis-retinal + H+ + NADPH + O2 -> 4-OH-retinal + H2O + NADP+ in the cytosol. MAR02993 (EC 2.5.1.18), no gene assigned. PMID 9647871.
- 11-cis-retinal + H+ + NADPH + O2 -> 4-OH-9-cis-retinal + H2O + NADP+ in the cytosol. MAR02960 (EC 2.5.1.18), no gene assigned. PMID 9647871.
- UDP-glucuronate + Rac-5,6-Epoxy-Retinoate -> rac-5,6-epoxy-retinoyl-beta-D-glucuronide + UDP in the cytosol. Glucuronosyltransferase (EC 2.4.1.17), encoded by UGT1A1. PMID 10702251.
- H2O + 2 NAD+ + Vitamin A2 <-> 3 H+ + 2 NADH + All-Trans-3,4-Didehydroretinoate in the cytosol. MAR03036 (EC 1.14.99.1), no gene assigned. PMID 9647871.
- 13,14-Epoxy-Retinol <-> 14-Hydroxy-4,14-Retro-Retinol in the cytosol. MAR03041 (EC 2.1.1.6), no gene assigned. PMID 9647871.
- H2O + 13,14-Epoxy-Retinol <-> 13,14-Dihydroxy-Retinol in the cytosol. MAR03131, no gene assigned. PMID 7642543.